# Biosynthesis of cofactors - Zhouia spongiae (part 2 of 2)
KEGG pathway zsp01240
Organism: Zhouia spongiae (Prokaryotes > Bacteria > Bacteroidota > Zhouia)
Derived from the reference map by orthology, which does not show that the pathway is active here.

Siroheme biosynthesis, glutamyl-tRNA => siroheme (module M00846, partly present)
5. Hydroxymethylbilane => Uroporphyrinogen III. Reaction R03165 (MQE36_04465, MQE36_07080), as in step 6 of module M00121.
6. Uroporphyrinogen III => Precorrin 2. 2 S-Adenosyl-L-methionine + Uroporphyrinogen III <=> 2 S-Adenosyl-L-homocysteine + Precorrin 2 (R03194, EC 2.1.1.107). Catalysed by uroporphyrin-III C-methyltransferase: cobA (MQE36_01995).
7. Precorrin 2 => Sirohydrochlorin. Precorrin 2 + NAD+ <=> Sirohydrochlorin + NADH + H+ (R03947, EC 1.3.1.76). Catalysed by precorrin-2 dehydrogenase: MQE36_01990.
8. Sirohydrochlorin => Siroheme. Reaction R02864. No gene is listed for this step.

NAD biosynthesis, tryptophan => quinolinate => NAD (module M00912, partly present)
1. L-Tryptophan => L-Formylkynurenine. L-Tryptophan + Oxygen <=> L-Formylkynurenine (R00678, EC 1.13.11.11). Catalysed by tryptophan 2,3-dioxygenase: MQE36_03055.
2. L-Formylkynurenine => L-Kynurenine. Reaction R01959. No gene is listed for this step.
3. L-Kynurenine => 3-Hydroxy-L-kynurenine. L-Kynurenine + Oxygen + NADPH + H+ <=> 3-Hydroxy-L-kynurenine + NADP+ + H2O (R01960, EC 1.14.13.9). Catalysed by kynurenine 3-monooxygenase: MQE36_01350.
4. 3-Hydroxy-L-kynurenine => 3-Hydroxyanthranilate. 3-Hydroxy-L-kynurenine + H2O <=> 3-Hydroxyanthranilate + L-Alanine (R02668, EC 3.7.1.3). Catalysed by kynureninase: kynU (MQE36_09650).
5. 3-Hydroxyanthranilate => 2-Amino-3-carboxymuconate semialdehyde. 3-Hydroxyanthranilate + Oxygen <=> 2-Amino-3-carboxymuconate semialdehyde (R02665, EC 1.13.11.6). Catalysed by 3-hydroxyanthranilate 3,4-dioxygenase: MQE36_03875.
6. 2-Amino-3-carboxymuconate semialdehyde => Quinolinate. Quinolinate + H2O <=> 2-Amino-3-carboxymuconate semialdehyde (R04293). Non-enzymatic.
7. Quinolinate => Nicotinate D-ribonucleotide. Reaction R03348 (nadC), as in step 3 of module M00115.
8. Nicotinate D-ribonucleotide => Deamino-NAD+. Reaction R03005 (MQE36_03865), as in step 4 of module M00115.
9. Deamino-NAD+ => NAD+. Reaction R00189 (nadE), as in step 5 of module M00115.

Thiamine biosynthesis, prokaryotes, AIR (+ DXP/tyrosine) => TMP/TPP (module M00127, partly present)
1. Sulfur-carrier protein => Adenylyl-[sulfur-carrier protein]. Reaction R07459. No gene is listed for this step.
2. Adenylyl-[sulfur-carrier protein] => Thiocarboxy-[sulfur-carrier protein]. Reaction R07461. No gene is listed for this step.
3. New starting compound: L-Tyrosine => Iminoglycine. L-Tyrosine + S-Adenosyl-L-methionine + Reduced acceptor <=> Iminoglycine + 4-Cresol + 5'-Deoxyadenosine + L-Methionine + Acceptor (R10246, EC 4.1.99.19). Catalysed by 2-iminoacetate synthase: thiH (MQE36_06130).
4. 1-Deoxy-D-xylulose 5-phosphate + Iminoglycine + Thiocarboxy-[sulfur-carrier protein] => 2-[(2R,5Z)-2-Carboxy-4-methylthiazol-5(2H)-ylidene]ethyl phosphate. 1-Deoxy-D-xylulose 5-phosphate + Iminoglycine + Thiocarboxy-[sulfur-carrier protein] <=> 2-[(2R,5Z)-2-Carboxy-4-methylthiazol-5(2H)-ylidene]ethyl phosphate + Sulfur-carrier protein + 2 H2O (R10247, EC 2.8.1.10). Catalysed by thiazole synthase: MQE36_06125.
5. 2-[(2R,5Z)-2-Carboxy-4-methylthiazol-5(2H)-ylidene]ethyl phosphate => 2-(2-Carboxy-4-methylthiazol-5-yl)ethyl phosphate. Reaction R09977. No gene is listed for this step.
6. New starting compound: Aminoimidazole ribotide => 4-Amino-2-methyl-5-(phosphooxymethyl)pyrimidine. Aminoimidazole ribotide + S-Adenosyl-L-methionine <=> 4-Amino-2-methyl-5-(phosphooxymethyl)pyrimidine + 5'-Deoxyadenosine + L-Methionine + Formate + CO (R03472, EC 4.1.99.17). Catalysed by phosphomethylpyrimidine synthase: thiC (MQE36_06110).
7. 4-Amino-2-methyl-5-(phosphooxymethyl)pyrimidine => 4-Amino-5-hydroxymethyl-2-methylpyrimidine diphosphate. ATP + 4-Amino-2-methyl-5-(phosphooxymethyl)pyrimidine <=> ADP + 4-Amino-5-hydroxymethyl-2-methylpyrimidine diphosphate (R04509, EC 2.7.4.7). Catalysed by hydroxymethylpyrimidine/phosphomethylpyrimidine kinase: thiD (MQE36_16530).
8. 4-Amino-5-hydroxymethyl-2-methylpyrimidine diphosphate + 2-(2-Carboxy-4-methylthiazol-5-yl)ethyl phosphate => Thiamin monophosphate. 4-Amino-5-hydroxymethyl-2-methylpyrimidine diphosphate + 2-(2-Carboxy-4-methylthiazol-5-yl)ethyl phosphate <=> Thiamin monophosphate + Diphosphate + CO2 (R10712, EC 2.5.1.3). Catalysed by thiamine-phosphate pyrophosphorylase: MQE36_06115, MQE36_06120.
9. Thiamin monophosphate => Thiamin diphosphate. ATP + Thiamin monophosphate <=> ADP + Thiamin diphosphate (R00617, EC 2.7.4.16). Catalysed by thiamine-monophosphate kinase: thiL (MQE36_04675).

De novo pyrimidine biosynthesis, glutamine (+ PRPP) => UMP (module M00051, partly present)
1. L-Glutamine => Carbamoyl phosphate. 2 ATP + L-Glutamine + HCO3- + H2O <=> 2 ADP + Orthophosphate + L-Glutamate + Carbamoyl phosphate (R00575, EC 6.3.5.5). Catalysed by carbamoyl-phosphate synthase large subunit: carB (MQE36_11280), MQE36_15105; carbamoyl-phosphate synthase small subunit: carA (MQE36_08850).
2. Carbamoyl phosphate => N-Carbamoyl-L-aspartate. Carbamoyl phosphate + L-Aspartate <=> Orthophosphate + N-Carbamoyl-L-aspartate (R01397, EC 2.1.3.2). Catalysed by aspartate carbamoyltransferase catalytic subunit: MQE36_16505.
3. N-Carbamoyl-L-aspartate => (S)-Dihydroorotate. (S)-Dihydroorotate + H2O <=> N-Carbamoyl-L-aspartate (R01993, EC 3.5.2.3). Catalysed by dihydroorotase: MQE36_07100, MQE36_13695.
4. (S)-Dihydroorotate => Orotate. (S)-Dihydroorotate + Quinone <=> Orotate + Hydroquinone (R01868, EC 1.3.5.2). Catalysed by dihydroorotate dehydrogenase: MQE36_00595.
5. Orotate + 5-Phospho-alpha-D-ribose 1-diphosphate => Orotidine 5'-phosphate. Orotidine 5'-phosphate + Diphosphate <=> Orotate + 5-Phospho-alpha-D-ribose 1-diphosphate (R01870, EC 2.4.2.10). Catalysed by orotate phosphoribosyltransferase: pyrE (MQE36_01220).
6. Orotidine 5'-phosphate => UMP. Orotidine 5'-phosphate <=> UMP + CO2 (R00965, EC 4.1.1.23). Catalysed by orotidine-5'-phosphate decarboxylase: pyrF (MQE36_09685).

Menaquinone biosynthesis, chorismate (+ polyprenyl-PP) => menaquinol (module M00116, partly present)
1. Chorismate <=> Isochorismate. Reaction R01717. No gene is listed for this step.
2. Isochorismate => 2-Succinyl-5-enolpyruvyl-6-hydroxy-3-cyclohexene-1-carboxylate. Isochorismate + 2-Oxoglutarate <=> 2-Succinyl-5-enolpyruvyl-6-hydroxy-3-cyclohexene-1-carboxylate + CO2 (R08165, EC 2.2.1.9). Catalysed by 2-succinyl-5-enolpyruvyl-6-hydroxy-3-cyclohexene-1-carboxylate synthase: menD (MQE36_12740).
3. 2-Succinyl-5-enolpyruvyl-6-hydroxy-3-cyclohexene-1-carboxylate => (1R,6R)-6-Hydroxy-2-succinylcyclohexa-2,4-diene-1-carboxylate. Reaction R08166. No gene is listed for this step.
4. (1R,6R)-6-Hydroxy-2-succinylcyclohexa-2,4-diene-1-carboxylate => 2-Succinylbenzoate. Reaction R04031. No gene is listed for this step.
5. 2-Succinylbenzoate => 2-Succinylbenzoyl-CoA. ATP + 2-Succinylbenzoate + CoA <=> AMP + Diphosphate + 2-Succinylbenzoyl-CoA (R04030, EC 6.2.1.26). Catalysed by o-succinylbenzoate---CoA ligase: MQE36_12865.
6. 2-Succinylbenzoyl-CoA => 1,4-Dihydroxy-2-naphthoyl-CoA. 2-Succinylbenzoyl-CoA <=> 1,4-Dihydroxy-2-naphthoyl-CoA + H2O (R07263, EC 4.1.3.36). Catalysed by naphthoate synthase: MQE36_12750.
7. 1,4-Dihydroxy-2-naphthoyl-CoA => 1,4-Dihydroxy-2-naphthoate. 1,4-Dihydroxy-2-naphthoyl-CoA + H2O <=> 1,4-Dihydroxy-2-naphthoate + CoA (R07262, EC 3.1.2.28). Catalysed by 1,4-dihydroxy-2-naphthoyl-CoA hydrolase: MQE36_12730.
8. 1,4-Dihydroxy-2-naphthoate + all-trans-Polyprenyl diphosphate => Demethylmenaquinol. all-trans-Polyprenyl diphosphate + 1,4-Dihydroxy-2-naphthoate <=> Demethylmenaquinol + Diphosphate + CO2 (R10757, EC 2.5.1.74). Catalysed by 1,4-dihydroxy-2-naphthoate polyprenyltransferase: menA (MQE36_12755).
9. Demethylmenaquinol => Menaquinol. Demethylmenaquinol + S-Adenosyl-L-methionine <=> Menaquinol + S-Adenosyl-L-homocysteine (R09736, EC 2.1.1.163). Catalysed by demethylmenaquinone methyltransferase / 2-methoxy-6-polyprenyl-1,4-benzoquinol methylase: ubiE (MQE36_09460).

Pimeloyl-ACP biosynthesis, BioC-BioH pathway, malonyl-ACP => pimeloyl-ACP (module M00572, partly present)
1. Malonyl-[acyl-carrier protein] => Malonyl-[acp] methyl ester. Reaction R09543. No gene is listed for this step.
2. Malonyl-[acp] methyl ester => 3-Ketoglutaryl-[acp] methyl ester. Malonyl-[acp] methyl ester + Malonyl-[acyl-carrier protein] <=> 3-Ketoglutaryl-[acp] methyl ester + CO2 + Acyl-carrier protein (R10115, EC 2.3.1.179). Catalysed by 3-oxoacyl-[acyl-carrier-protein] synthase II: fabF (MQE36_06240).
3. 3-Ketoglutaryl-[acp] methyl ester => 3-Hydroxyglutaryl-[acp] methyl ester. 3-Ketoglutaryl-[acp] methyl ester + NADPH + H+ <=> 3-Hydroxyglutaryl-[acp] methyl ester + NADP+ (R10116, EC 1.1.1.100). Catalysed by 3-oxoacyl-[acyl-carrier protein] reductase: fabG (MQE36_13040).
4. 3-Hydroxyglutaryl-[acp] methyl ester => Enoylglutaryl-[acp] methyl ester. Reaction R10117. No gene is listed for this step.
5. Enoylglutaryl-[acp] methyl ester => Glutaryl-[acp] methyl ester. Enoylglutaryl-[acp] methyl ester + NADPH + H+ <=> Glutaryl-[acp] methyl ester + NADP+ (R10118, EC 1.3.1.10). Catalysed by enoyl-[acyl-carrier protein] reductase I: MQE36_14185.
6. Glutaryl-[acp] methyl ester => 3-Ketopimeloyl-[acp] methyl ester. Glutaryl-[acp] methyl ester + Malonyl-[acyl-carrier protein] <=> 3-Ketopimeloyl-[acp] methyl ester + CO2 + Acyl-carrier protein (R10119, EC 2.3.1.179). Catalysed by 3-oxoacyl-[acyl-carrier-protein] synthase II: fabF.
7. 3-Ketopimeloyl-[acp] methyl ester => 3-Hydroxypimeloyl-[acp] methyl ester. 3-Ketopimeloyl-[acp] methyl ester + NADPH + H+ <=> 3-Hydroxypimeloyl-[acp] methyl ester + NADP+ (R10120, EC 1.1.1.100). Catalysed by 3-oxoacyl-[acyl-carrier protein] reductase: fabG.
8. 3-Hydroxypimeloyl-[acp] methyl ester => Enoylpimeloyl-[acp] methyl ester. Reaction R10121. No gene is listed for this step.
9. Enoylpimeloyl-[acp] methyl ester => Pimeloyl-[acyl-carrier protein] methyl ester. Enoylpimeloyl-[acp] methyl ester + NADPH + H+ <=> Pimeloyl-[acyl-carrier protein] methyl ester + NADP+ (R10122, EC 1.3.1.10). Catalysed by enoyl-[acyl-carrier protein] reductase I: MQE36_14185.
10. Pimeloyl-[acyl-carrier protein] methyl ester => Pimeloyl-[acyl-carrier protein]. Reaction R09725. No gene is listed for this step.

Further reactions
- 2-Methoxy-6-all-trans-polyprenyl-1,4-benzoquinol => 5-Methoxy-2-methyl-3-(all-trans-polyprenyl)benzene-1,4-diol. S-Adenosyl-L-methionine + 2-Methoxy-6-all-trans-polyprenyl-1,4-benzoquinol <=> S-Adenosyl-L-homocysteine + 5-Methoxy-2-methyl-3-(all-trans-polyprenyl)benzene-1,4-diol (R09737, EC 2.1.1.201). Catalysed by demethylmenaquinone methyltransferase / 2-methoxy-6-polyprenyl-1,4-benzoquinol methylase: ubiE.
- Coproporphyrin III => Fe-coproporphyrin III. Fe-coproporphyrin III + 2 H+ <=> Coproporphyrin III + Fe2+ (R11329, EC 4.99.1.9). Catalysed by protoporphyrin/coproporphyrin ferrochelatase: hemH.
- D-Fructose 6-phosphate => D-Mannose 6-phosphate. D-Mannose 6-phosphate <=> D-Fructose 6-phosphate (R00772, EC 5.3.1.8). Catalysed by mannose-6-phosphate isomerase: MQE36_00885.
- UDP-glucose => UDP-glucuronate. UDP-glucose + H2O + 2 NAD+ <=> UDP-glucuronate + 2 NADH + 2 H+ (R00286, EC 1.1.1.22). Catalysed by UDPglucose 6-dehydrogenase: MQE36_04985, MQE36_12390.
- 2-Oxo-3-hydroxy-4-phosphobutanoate <=> O-Phospho-4-hydroxy-L-threonine. O-Phospho-4-hydroxy-L-threonine + 2-Oxoglutarate <=> 2-Oxo-3-hydroxy-4-phosphobutanoate + L-Glutamate (R05085, EC 2.6.1.52). Catalysed by phosphoserine aminotransferase: serC (MQE36_13610).
- 3-Amino-2-oxopropyl phosphate => Pyridoxine phosphate. 3-Amino-2-oxopropyl phosphate + 1-Deoxy-D-xylulose 5-phosphate <=> Pyridoxine phosphate + Orthophosphate + 2 H2O (R05838, EC 2.6.99.2). Catalysed by pyridoxine 5-phosphate synthase: MQE36_02130.
- Pyridoxine phosphate => Pyridoxal phosphate. Pyridoxine phosphate + Oxygen <=> Hydrogen peroxide + Pyridoxal phosphate (R00278, EC 1.4.3.5). Catalysed by pyridoxamine 5'-phosphate oxidase: MQE36_00540, pdxH (MQE36_16490).
- Thiamin monophosphate => Thiamine. Thiamin monophosphate + H2O <=> Thiamine + Orthophosphate (R02135, EC 3.1.3.1). Catalysed by alkaline phosphatase: MQE36_12570.
- GTP => (8S)-3',8-Cyclo-7,8-dihydroguanosine 5'-triphosphate. GTP + S-Adenosyl-L-methionine + Reduced acceptor <=> (8S)-3',8-Cyclo-7,8-dihydroguanosine 5'-triphosphate + 5'-Deoxyadenosine + L-Methionine + Acceptor (R09394, EC 4.1.99.22). Catalysed by GTP 3',8-cyclase: moaA (MQE36_11065).
- Precursor Z => Molybdopterin. Precursor Z + 2 Thiocarboxy-[sulfur-carrier protein] <=> Molybdopterin + 2 Sulfur-carrier protein (R09395, EC 2.8.1.12). Catalysed by molybdopterin synthase catalytic subunit: MQE36_11075.
- Adenylated molybdopterin => Molybdoenzyme molybdenum cofactor. Adenylated molybdopterin + Molybdate <=> Molybdoenzyme molybdenum cofactor + AMP + H2O (R09735, EC 2.10.1.1). Catalysed by molybdopterin molybdotransferase: MQE36_11100.
- 3-Aminopropanal => beta-Alanine. 3-Aminopropanal + NAD+ + H2O <=> beta-Alanine + NADH + H+ (R00904, EC 1.2.1.3). Catalysed by aldehyde dehydrogenase (NAD+): MQE36_05500.
- 8-Amino-7-(carboxyamino)nonanoate => Dethiobiotin. 8-Amino-7-(carboxyamino)nonanoate + ATP <=> Dethiobiotin + ADP + Orthophosphate (R12934, EC 6.3.3.3). Catalysed by dethiobiotin synthetase: bioD.
- Chorismate => 4-Amino-4-deoxychorismate. Chorismate + L-Glutamine <=> 4-Amino-4-deoxychorismate + L-Glutamate (R01716, EC 2.6.1.85). Catalysed by para-aminobenzoate synthetase component I: pabB (MQE36_15555).
- Phylloquinone => Phylloquinol. Phylloquinone + NADH + H+ <=> Phylloquinol + NAD+ (R03816, EC 1.6.5.2). Catalysed by NAD(P)H dehydrogenase (quinone): MQE36_08345.
- Heme => Heme O. Heme + H2O + trans,trans-Farnesyl diphosphate <=> Heme O + Diphosphate (R07411, EC 2.5.1.141). Catalysed by heme o synthase: cyoE (MQE36_02655).
- Heme O => Heme A. Heme O + H2O + 2 Acceptor <=> Heme A + 2 Reduced acceptor (R07412, EC 1.17.99.9). Catalysed by heme a synthase: MQE36_10770.
- GTP => 7,8-Dihydroneopterin 3'-triphosphate. GTP + H2O <=> 7,8-Dihydroneopterin 3'-triphosphate + Formate (R00424, EC 3.5.4.16). Catalysed by GTP cyclohydrolase IA: folE.
- 7,8-Dihydroneopterin 3'-triphosphate => 6-Pyruvoyltetrahydropterin. 7,8-Dihydroneopterin 3'-triphosphate <=> 6-Pyruvoyltetrahydropterin + Triphosphate (R04286, EC 4.2.3.12). Catalysed by 6-pyruvoyltetrahydropterin/6-carboxytetrahydropterin synthase: MQE36_00895, MQE36_06085.
- 4-Methyl-5-(2-phosphooxyethyl)thiazole + 4-Amino-5-hydroxymethyl-2-methylpyrimidine diphosphate => Thiamin monophosphate. 4-Amino-5-hydroxymethyl-2-methylpyrimidine diphosphate + 4-Methyl-5-(2-phosphooxyethyl)thiazole <=> Diphosphate + Thiamin monophosphate (R03223, EC 2.5.1.3). Catalysed by thiamine-phosphate pyrophosphorylase: MQE36_06115, MQE36_06120.
- Menaquinone => Menaquinol. Menaquinone + H+ + NADH <=> Menaquinol + NAD+ (R02964, EC 1.6.5.2). Catalysed by NAD(P)H dehydrogenase (quinone): MQE36_08345.
- NAD+ => NADP+. ATP + NAD+ <=> ADP + NADP+ (R00104, EC 2.7.1.23). Catalysed by NAD+ kinase: MQE36_02120.
- Dihydrofolate <=> Folate. Dihydrofolate + NAD+ <=> Folate + NADH + H+ (R02235, EC 1.5.1.3). Catalysed by dihydrofolate reductase: MQE36_02080.
- Folate => Tetrahydrofolate. Tetrahydrofolate + 2 NAD+ <=> Folate + 2 NADH + 2 H+ (R00937, EC 1.5.1.3). Catalysed by dihydrofolate reductase: MQE36_02080.
- Tetrahydrofolate <=> THF-L-glutamate. ATP + Tetrahydrofolate + L-Glutamate <=> ADP + Orthophosphate + THF-L-glutamate (R00942, EC 6.3.2.17). Catalysed by dihydrofolate synthase / folylpolyglutamate synthase: MQE36_08080.
- Folate => Tetrahydrofolate. Tetrahydrofolate + 2 NADP+ <=> Folate + 2 NADPH + 2 H+ (R00940, EC 1.5.1.3). Catalysed by dihydrofolate reductase: MQE36_02080.
- Dihydrofolate <=> Folate. Dihydrofolate + NADP+ <=> Folate + NADPH + H+ (R02236, EC 1.5.1.3). Catalysed by dihydrofolate reductase: MQE36_02080.
- UDP-glucuronate <=> UDP-D-galacturonate (R01385, EC 5.1.3.6). Catalysed by UDP-glucuronate 4-epimerase: MQE36_15040.
- 4-Amino-5-hydroxymethyl-2-methylpyrimidine => 4-Amino-2-methyl-5-(phosphooxymethyl)pyrimidine. ATP + 4-Amino-5-hydroxymethyl-2-methylpyrimidine <=> ADP + 4-Amino-2-methyl-5-(phosphooxymethyl)pyrimidine (R03471, EC 2.7.1.49). Catalysed by hydroxymethylpyrimidine/phosphomethylpyrimidine kinase: thiD.
- Enzyme N6-(dihydrolipoyl)lysine <=> Enzyme N6-(lipoyl)lysine. Enzyme N6-(dihydrolipoyl)lysine + NAD+ <=> Enzyme N6-(lipoyl)lysine + NADH + H+ (R07618, EC 1.8.1.4). Catalysed by dihydrolipoyl dehydrogenase: lpdA (MQE36_15490), lpdA (MQE36_16625).
- L-Methionine => S-Adenosyl-L-methionine. Orthophosphate + Diphosphate + S-Adenosyl-L-methionine <=> ATP + L-Methionine + H2O (R00177, EC 2.5.1.6). Catalysed by S-adenosylmethionine synthetase: metK (MQE36_02020).
- Nicotinamide => Nicotinate. Nicotinamide + H2O <=> Nicotinate + Ammonia (R01268, EC 3.5.1.19). Catalysed by nicotinamidase/pyrazinamidase: MQE36_04740.
- Nicotinate => Nicotinate D-ribonucleotide. Nicotinate D-ribonucleotide + Diphosphate + ADP + Orthophosphate <=> Nicotinate + 5-Phospho-alpha-D-ribose 1-diphosphate + ATP + H2O + H+ (R01724, EC 6.3.4.21). Catalysed by nicotinate phosphoribosyltransferase: pncB (MQE36_01945).
- Cob(I)alamin => Cobamide coenzyme. ATP + Cob(I)alamin <=> Triphosphate + Cobamide coenzyme (R01492, EC 2.5.1.17). Catalysed by cob(I)alamin adenosyltransferase: MQE36_10935.
- 3-(4-Hydroxyphenyl)pyruvate => Homogentisate. 3-(4-Hydroxyphenyl)pyruvate + Oxygen <=> Homogentisate + CO2 (R02521, EC 1.13.11.27). Catalysed by 4-hydroxyphenylpyruvate dioxygenase: hppD (MQE36_03710).
- L-Cysteine => [Enzyme]-S-sulfanylcysteine. [Enzyme]-cysteine + L-Cysteine <=> [Enzyme]-S-sulfanylcysteine + L-Alanine (R07460, EC 2.8.1.7). Catalysed by cysteine desulfurase: MQE36_03365, MQE36_10540.
- 7,8-Dihydrobiopterin => Tetrahydrobiopterin. Tetrahydrobiopterin + NADP+ <=> 7,8-Dihydrobiopterin + NADPH + H+ (R11765, EC 1.5.1.3). Catalysed by dihydrofolate reductase: MQE36_02080.
- THF-polyglutamate <=> THF-polyglutamate. ATP + THF-polyglutamate(n) + L-Glutamate <=> ADP + Orthophosphate + THF-polyglutamate(n+1) (R04241, EC 6.3.2.17). Catalysed by dihydrofolate synthase / folylpolyglutamate synthase: MQE36_08080.

Modules complete in this genome
- Adenine ribonucleotide biosynthesis, IMP => ADP,ATP (M00049)
- Pyrimidine ribonucleotide biosynthesis, UMP => UDP/UTP,CDP/CTP (M00052)
- C1-unit interconversion, prokaryotes (M00140)
- NAD biosynthesis, aspartate => quinolinate => NAD (M00115)
- Pantothenate biosynthesis, valine/L-aspartate => pantothenate (M00119)
- Coenzyme A biosynthesis, pantothenate => CoA (M00120)
- Heme biosynthesis, plants and bacteria, glutamate => heme (M00121)
- Biotin biosynthesis, pimeloyl-ACP/CoA => biotin (M00123)
- Lipoic acid biosynthesis, plants and bacteria, octanoyl-ACP => dihydrolipoyl-E2/H (M00881)
